Pentose phosphate pathway - Bifidobacterium catenulatum subsp. puerorum PV20-2
KEGG pathway bka00030
Organism: Bifidobacterium catenulatum subsp. puerorum PV20-2 (Prokaryotes > Bacteria > Actinomycetota > Bifidobacterium)
The steps and any description are KEGG's general ones. This genome's genes are matched to them by orthology.
Only part of this genome's gene assignments is listed here.
Class: Metabolism > Carbohydrate metabolism

[Pentose phosphate pathway, oxidative phase, glucose-6P => ribulose-5P (module M00006, partly present)]
1. beta-D-Glucose 6-phosphate => D-Glucono-1,5-lactone 6-phosphate. beta-D-Glucose 6-phosphate + NADP+ <=> D-Glucono-1,5-lactone 6-phosphate + NADPH + H+ (R02736, EC 1.1.1.363, 1.1.1.49). Catalysed by glucose-6-phosphate 1-dehydrogenase: AH68_03785. Alternatively: beta-D-Glucose 6-phosphate + NAD+ <=> D-Glucono-1,5-lactone 6-phosphate + NADH + H+ (R10907, EC 1.1.1.363). Catalysed by glucose-6-phosphate 1-dehydrogenase: AH68_03785.
2. D-Glucono-1,5-lactone 6-phosphate => 6-Phospho-D-gluconate. D-Glucono-1,5-lactone 6-phosphate + H2O <=> 6-Phospho-D-gluconate (R02035, EC 3.1.1.31). Catalysed by 6-phosphogluconolactonase: AH68_03775.
3. 6-Phospho-D-gluconate => D-Ribulose 5-phosphate. Reaction R01528 or R10221.

[Further reactions]
- D-Ribulose 5-phosphate <=> D-Ribose 5-phosphate. D-Ribose 5-phosphate <=> D-Ribulose 5-phosphate (R01056, EC 5.3.1.6). Catalysed by ribose 5-phosphate isomerase A: AH68_02030.
- Sedoheptulose 7-phosphate + D-Glyceraldehyde 3-phosphate <=> D-Erythrose 4-phosphate + D-Fructose 6-phosphate (R08575, EC 2.2.1.2). Catalysed by transaldolase: AH68_05760.
- D-Gluconic acid => 6-Phospho-D-gluconate. ATP + D-Gluconic acid <=> ADP + 6-Phospho-D-gluconate (R01737, EC 2.7.1.12). Catalysed by gluconokinase: AH68_01145.
- D-Ribose <=> D-Ribose 5-phosphate. ATP + D-Ribose <=> ADP + D-Ribose 5-phosphate (R01051, EC 2.7.1.15). Catalysed by ribokinase: AH68_09265.
- alpha-D-Ribose 1-phosphate <=> D-Ribose 5-phosphate (R01057, EC 5.4.2.7). Catalysed by phosphopentomutase: AH68_02915.
- 2-Deoxy-D-ribose 1-phosphate <=> 2-Deoxy-D-ribose 5-phosphate (R02749, EC 5.4.2.7). Catalysed by phosphopentomutase: AH68_02915.
- 2-Deoxy-D-ribose 5-phosphate <=> D-Glyceraldehyde 3-phosphate. 2-Deoxy-D-ribose 5-phosphate <=> D-Glyceraldehyde 3-phosphate + Acetaldehyde (R01066, EC 4.1.2.4). Catalysed by deoxyribose-phosphate aldolase: AH68_02910.
- Deoxyribose <=> 2-Deoxy-D-ribose 5-phosphate. 2-Deoxy-D-ribose 5-phosphate + ADP <=> Deoxyribose + ATP (R02750, EC 2.7.1.15). Catalysed by ribokinase: AH68_09265.

[Modules complete in this genome]
- Pentose phosphate pathway, non-oxidative phase, fructose-6P => ribose-5P (M00007)
